A KEGG organism pathway
Organism: Yersinia enterocolitica 2516-87 (Prokaryotes > Bacteria > Enterobacteria > Yersinia)
Derived from the reference map by orthology, which does not show that the pathway is active here.

## Interactions and regulation (reference wiring, genes placed by orthology)
Key: -> activation, -| inhibition, => induced expression, =| repressed expression, --- binding, -+- dissociation, ..> indirect effect, -/- lost interaction, ... state change.
Sulfate/Thiosulfate is linked to the complex of cysA + cysW + cysT + CH48_427 [cysP] (relation type not given)
Orthophosphate is linked to the complex of pstB + pstA + pstC/CH48_492 [pstC] + pstS (relation type not given)
L-Lysine/L-Arginine/L-Ornithine is linked to the complex of CH48_335 [hisQ]/CH48_3778 [hisQ] + hisM/CH48_3779 [hisM] + CH48_333 [hisP] (relation type not given)
L-Glutamine is linked to the complex of CH48_3026 [glnQ] + CH48_3027 [glnP] + CH48_3028 [glnH] (relation type not given)
Orthophosphoric monoester is linked to the complex of phnC + phnE + phnD (relation type not given)
L-Histidine is linked to the complex of CH48_333 [hisP] + CH48_335 [hisQ]/CH48_3778 [hisQ] + hisM/CH48_3779 [hisM] + hisJ/CH48_3777 [hisJ] (relation type not given)
Lipopolysaccharide is linked to the complex of CH48_3101 [wzt] + CH48_3100 [wzm] (relation type not given)
Taurine is linked to the complex of CH48_1389 [tauB] + CH48_1388 [tauC] + tauA (relation type not given)
L-Arginine is linked to the complex of artP + CH48_155 [artQ] + CH48_156 [artM] + CH48_154 [artI] + artJ (relation type not given)
L-Glutamate/L-Aspartate is linked to the complex of CH48_2820 [gltL] + CH48_2822 [gltJ] + CH48_2821 [gltK] + CH48_2823 [gltI] (relation type not given)
Thiamine is linked to the complex of thiQ + thiP + thiB (relation type not given)
Fe3+ is linked to the complex of CH48_3218 [afuC] + CH48_3219 [afuB] + CH48_3220 [afuA] (relation type not given)
Molybdate is linked to the complex of CH48_2917 [modF] + modC + modB + modA (relation type not given)
L-Cystine is linked to the complex of CH48_3351 [tcyC] + yecS + CH48_3349 [tcyA] (relation type not given)
L-Amino acid is linked to the complex of CH48_2067 [aapP] + yhdY + CH48_2069 [aapQ] + CH48_2070 [aapJ] (relation type not given)
Lipoprotein is linked to the complex of lolD + lolE/lolC (relation type not given)
Putrescine is linked to the complex of CH48_160 [potI] + CH48_162 [potG] + potF + potH (relation type not given)
Lipopolysaccharide is linked to the complex of lptB + lptG + lptF (relation type not given)
Heme is linked to the complex of ccmA + ccmB + ccmC (relation type not given)
Maltose/Maltodextrin is linked to the complex of malK/CH48_1130 [msmX] + CH48_2033 [malG] + CH48_2034 [malF] + malE (relation type not given)
Betaine/Choline/L-Proline is linked to the complex of proV + CH48_679 [proW] + CH48_680 [proX] (relation type not given)
Betaine/Choline/L-Proline is linked to the complex of CH48_3009 [opuA] + CH48_3008 [opuBD]/CH48_3010 [opuBD] + CH48_3007 [opuC] (relation type not given)
Galactose oligosaccharide/Cyclomaltodextrin/Maltodextrin is linked to malK/CH48_1130 [msmX] (relation type not given)
L-Valine/L-Leucine/L-Isoleucine is linked to the complex of livF + CH48_1930 [livG] + CH48_1929 [livM] + livH + CH48_2522 [livK]/CH48_1927 [livK] (relation type not given)
Melibiose/Raffinose/Isomaltotriose is linked to CH48_1130 [msmX] (relation type not given)
Mannitol/D-Sorbitol is linked to malK/CH48_1130 [msmX] (relation type not given)
D-Methionine is linked to the complex of metN/CH48_180 [metN]/CH48_1643 [metN] + metI/CH48_179 [metI]/CH48_1644 [metI] + metQ/CH48_181 [metQ]/CH48_1642 [metQ] (relation type not given)
Urea is linked to the complex of urtE/CH48_2969 [urtE]/CH48_2524 [urtE] + urtD/CH48_2525 [urtD] + urtC/CH48_2526 [urtC] + urtB/CH48_2527 [urtB] + CH48_2999 [urtA]/CH48_2528 [urtA] (relation type not given)
Sucrose/Maltose/alpha,alpha-Trehalose is linked to CH48_1130 [msmX] (relation type not given)
Pectate/D-Galacturonate is linked to the complex of CH48_3590 [togA] + CH48_3591 [togN] + CH48_3592 [togM] + CH48_3589 [togB] (relation type not given)
Oligopeptide is linked to the complex of CH48_3924 [oppF] + CH48_3925 [oppD] + oppC + oppB + oppA3/CH48_3719 [oppA] (relation type not given)
Dipeptide/Heme/5-Aminolevulinate is linked to the complex of CH48_1533 [dppF] + CH48_1534 [dppD] + CH48_1535 [dppC] + CH48_1536 [dppB] + CH48_1537 [dppA] (relation type not given)
alpha,alpha-Trehalose/Maltose is linked to malK (relation type not given)
Cellobiose is linked to CH48_1130 [msmX] (relation type not given)
alpha-1,5-L-Arabinobiose/alpha-1,5-L-Arabinotriose/alpha-1,5-L-Arabinotetraose is linked to CH48_1130 [msmX] (relation type not given)
Chitobiose is linked to CH48_1130 [msmX] (relation type not given)
Phospholipid is linked to the complex of CH48_2162 [mlaF] + CH48_2163 [mlaE] + CH48_2165 [mlaC] + mlaD + CH48_2166 [mlaB] (relation type not given)
Vitamin B12 is linked to the complex of CH48_3628 [btuD] + CH48_3626 [btuC] + CH48_868 [btuF] (relation type not given)
Coelichelin/Fe-enterobactin is linked to the complex of fepB + CH48_2304 [fepD] + CH48_2302 [fepC] + CH48_2303 [fepG] (relation type not given)
Fe(III)hydroxamate is linked to the complex of CH48_876 [fhuD] + CH48_874 [fhuB] + fhuC (relation type not given)
D-Glucose/D-Mannose is linked to CH48_1130 [msmX] (relation type not given)
Zinc cation is linked to the complex of CH48_3530 [znuC] + CH48_3529 [znuB] + CH48_3531 [znuA] (relation type not given)
Fe2+/Manganese is linked to the complex of CH48_3607 [sitB] + CH48_3605 [sitD] + CH48_3606 [sitC] + CH48_3608 [sitA] (relation type not given)
L-Arabinose is linked to the complex of CH48_3845 [araG] + CH48_3844 [araH] + CH48_3846 [araF] (relation type not given)
Methyl beta-D-galactoside is linked to the complex of CH48_3059 [mglA] + CH48_3060 [mglC] + mglB (relation type not given)
D-Xylose is linked to the complex of ccmA + CH48_1581 [xylH] + xylF (relation type not given)
AI-2/D-Ribose/D-Xylose is linked to the complex of ccmA + CH48_1684 [rbsC] + CH48_1685 [rbsB] (relation type not given)
D-Galactofuranose is linked to the complex of ytfQ + ccmA + CH48_1832 [ytfT]/CH48_1830 [ytfT] (relation type not given)
Cobalt ion is linked to the complex of cbiQ + cbiM + CH48_3172 [cbiO] + cbiN (relation type not given)
Nickel is linked to the complex of cbiQ + cbiM + CH48_3172 [cbiO] (relation type not given)
AI-2 is linked to the complex of ccmA + CH48_1072 [lsrD] + CH48_1071 [lsrC] + lsrB (relation type not given)
sn-Glycerol 3-phosphate is linked to the complex of ugpC + CH48_1940 [ugpE] + CH48_1939 [ugpA] + CH48_1938 [ugpB] (relation type not given)

## Genes
CH48_427: sulfate ABC transporter, sulfate-binding family protein [K02048]
CH48_1773: sulfate ABC transporter, sulfate-binding family protein [K23163]
cysT (CH48_426): sulfate ABC transporter, permease protein CysT [K02046]
cysW (CH48_425): sulfate ABC transporter, permease protein CysW [K02047]
cysA (CH48_424): sulfate ABC transporter, ATP-binding family protein [K02045; EC 7.3.2.3]
tauA (CH48_1390): taurine ABC transporter, periplasmic binding protein [K15551]
CH48_1388: binding--dependent transport system inner membrane component family protein [K15552]
CH48_1389: ABC transporter family protein [K10831; EC 7.6.2.7]
modA (CH48_2920): molybdate ABC transporter, periplasmic molybdate-binding protein [K02020]
modB (CH48_2960): molybdate ABC transporter, permease protein [K02018]
modC (CH48_2961): molybdate ABC transporter, ATP-binding protein [K02017; EC 7.3.2.5]
CH48_2917: ABC transporter family protein [K05776]
CH48_3220: bacterial extracellular solute-binding family protein [K02012]
CH48_3219: binding--dependent transport system inner membrane component family protein [K02011]
CH48_3218: ABC transporter family protein [K02010; EC 7.2.2.7]
thiB (CH48_962): thiamin/thiamine pyrophosphate ABC transporter, thiamin/thiamine pyrophospate-binding protein [K02064]
thiP (CH48_963): thiamine/thiamine pyrophosphate ABC transporter, permease protein [K02063]
thiQ (CH48_965): thiamine ABC transporter, ATP-binding protein [K02062; EC 7.6.2.15]
potF (CH48_163): putrescine-binding periplasmic protein [K11073]
CH48_160: binding--dependent transport system inner membrane component family protein [K11074]
potH (CH48_161): putrescine transport system permease protein PotH [K11075]
CH48_162: polyamine ABC transporter, ATP-binding family protein [K11076; EC 7.6.2.16]
CH48_680: substrate binding domain of ABC-type glycine betaine transport system family protein [K02002]
CH48_679: binding--dependent transport system inner membrane component family protein [K02001]
proV (CH48_678): glycine betaine/L-proline transport ATP binding subunit [K02000; EC 7.6.2.9]
CH48_3007: substrate binding domain of ABC-type glycine betaine transport system family protein [K05845]
CH48_3008: binding--dependent transport system inner membrane component family protein [K05846]
CH48_3010: binding--dependent transport system inner membrane component family protein [K05846]
CH48_3009: ABC transporter family protein [K05847; EC 7.6.2.9]
malE (CH48_2035): maltose-binding periplasmic protein [K10108]
CH48_2034: binding--dependent transport system inner membrane component family protein [K10109]
CH48_2033: binding--dependent transport system inner membrane component family protein [K10110]
malK (CH48_2036): maltose/maltodextrin import ATP-binding protein MalK [K10111; EC 7.5.2.-]
CH48_1130: ABC transporter family protein [K10112; EC 7.5.2.-]
CH48_3589: bacterial extracellular solute-binding family protein [K10192]
CH48_3592: binding--dependent transport system inner membrane component family protein [K10193]
CH48_3591: binding--dependent transport system inner membrane component family protein [K10194]
CH48_3590: ABC transporter family protein [K10195]
CH48_2165: putative phospholipid-binding protein mlaC [K07323]
mlaD (CH48_2164): outer membrane lipid asymmetry maintenance protein MlaD [K02067]
CH48_2163: putative phospholipid ABC transporter permease protein mlaE [K02066]
CH48_2166: STAS domain protein [K07122]
CH48_2162: ABC transporter family protein [K02065]
CH48_1685: periplasmic binding domain protein [K10439]
CH48_1684: branched-chain amino acid transport system / permease component family protein [K10440]
ccmA (CH48_1683): heme ABC exporter, ATP-binding protein CcmA [K10441; EC 7.5.2.7]
CH48_1682: rbsD / FucU transport family protein [K06726; EC 5.4.99.62]
CH48_3846: periplasmic binding domain protein [K10537]
CH48_3844: branched-chain amino acid transport system / permease component family protein [K10538]
CH48_3845: ABC transporter family protein [K10539; EC 7.5.2.12]
ytfQ (CH48_1828): ABC transporter periplasmic-binding protein ytfQ [K23508]
CH48_1832: branched-chain amino acid transport system / permease component family protein [K23509]
CH48_1830: branched-chain amino acid transport system / permease component family protein [K23509]
ccmA (CH48_1829): heme ABC exporter, ATP-binding protein CcmA [K10820; EC 7.5.2.9]
mglB (CH48_3058): D-galactose-binding periplasmic protein [K10540]
CH48_3060: branched-chain amino acid transport system / permease component family protein [K10541]
CH48_3059: ABC transporter family protein [K10542; EC 7.5.2.11]
xylF (CH48_1583): D-xylose ABC transporter, D-xylose-binding protein [K10543]
CH48_1581: branched-chain amino acid transport system / permease component family protein [K10544]
ccmA (CH48_1582): heme ABC exporter, ATP-binding protein CcmA [K10545; EC 7.5.2.10]
CH48_1938: bacterial extracellular solute-binding family protein [K05813]
CH48_1939: binding--dependent transport system inner membrane component family protein [K05814]
CH48_1940: binding--dependent transport system inner membrane component family protein [K05815]
ugpC (CH48_1941): sn-glycerol-3-phosphate import ATP-binding protein UgpC [K05816; EC 7.6.2.10]
pstS (CH48_2657): phosphate ABC transporter, phosphate-binding protein PstS [K02040]
pstS (CH48_1660): phosphate ABC transporter, phosphate-binding protein PstS [K02040]
pstC (CH48_1659): phosphate ABC transporter, permease protein PstC [K02037]
CH48_492: binding--dependent transport system inner membrane component family protein [K02037]
pstA (CH48_1658): phosphate ABC transporter, permease protein PstA [K02038]
pstA (CH48_491): phosphate ABC transporter, permease protein PstA [K02038]
pstB (CH48_1657): phosphate ABC transporter, ATP-binding protein [K02036; EC 7.3.2.1]
pstB (CH48_490): phosphate ABC transporter, ATP-binding protein [K02036; EC 7.3.2.1]
phnD (CH48_2995): phosphonate ABC transporter, periplasmic phosphonate binding protein [K02044]
phnE (CH48_2996): phosphonate ABC transporter, permease protein PhnE [K02042]
phnE (CH48_2997): phosphonate ABC transporter, permease protein PhnE [K02042]
phnC (CH48_2994): phosphonate ABC transporter, ATP-binding protein [K02041; EC 7.3.2.2]
CH48_3779: amino ABC transporter, permease, 3-TM region, His/Glu/Gln/Arg/opine family domain protein [K10015]
hisM (CH48_334): histidine transport system permease protein hisM [K10015]
CH48_335: amino ABC transporter, permease, 3-TM region, His/Glu/Gln/Arg/opine family domain protein [K10016]
CH48_3778: amino ABC transporter, permease, 3-TM region, His/Glu/Gln/Arg/opine family domain protein [K10016]
CH48_333: ABC transporter family protein [K10017; EC 7.4.2.1]
hisJ (CH48_336): histidine-binding periplasmic protein [K10014]
CH48_3777: lysine-arginine-ornithine-binding periplasmic family protein [K10014]
CH48_3028: bacterial extracellular solute-binding s, 3 family protein [K10036]
CH48_3027: amino ABC transporter, permease, 3-TM region, His/Glu/Gln/Arg/opine family domain protein [K10037]
CH48_3026: ABC transporter family protein [K10038; EC 7.4.2.1]
artJ (CH48_157): ABC transporter arginine-binding protein 1 [K09996]
CH48_154: lysine-arginine-ornithine-binding periplasmic family protein [K09997]
CH48_156: amino ABC transporter, permease, 3-TM region, His/Glu/Gln/Arg/opine family domain protein [K09998]
CH48_155: amino ABC transporter, permease, 3-TM region, His/Glu/Gln/Arg/opine family domain protein [K09999]
artP (CH48_153): arginine transport ATP-binding protein ArtP [K10000; EC 7.4.2.1]
CH48_2823: bacterial extracellular solute-binding s, 3 family protein [K10001]
CH48_2821: amino ABC transporter, permease, 3-TM region, His/Glu/Gln/Arg/opine family domain protein [K10002]
CH48_2822: amino ABC transporter, permease, 3-TM region, His/Glu/Gln/Arg/opine family domain protein [K10003]
CH48_2820: ABC transporter family protein [K10004; EC 7.4.2.1]
CH48_2070: bacterial extracellular solute-binding s, 3 family protein [K09969]
CH48_2069: amino ABC transporter, permease, 3-TM region, His/Glu/Gln/Arg/opine family domain protein [K09970]
yhdY (CH48_2068): inner membrane amino-acid ABC transporter permease protein yhdY [K09971]
CH48_2067: hypothetical protein [K09972; EC 7.4.2.1]
CH48_3349: bacterial extracellular solute-binding s, 3 family protein [K02424]
yecS (CH48_3350): inner membrane amino-acid ABC transporter permease protein yecS [K10009]
CH48_3351: ABC transporter family protein [K10010; EC 7.4.2.1]
CH48_2522: periplasmic binding domain protein [K01999]
CH48_1927: receptor ligand binding region family protein [K01999]
livH (CH48_1928): high-affinity branched-chain amino acid transport system permease protein livH [K01997]
CH48_1929: branched-chain amino acid transport system / permease component family protein [K01998]
CH48_1930: ABC transporter family protein [K01995]
livF (CH48_1931): high-affinity branched-chain amino acid transport ATP-binding protein LivF [K01996]
CH48_181: NLPA lipofamily protein [K02073]
metQ (CH48_705): D-methionine-binding lipoprotein metQ [K02073]
CH48_1642: NLPA lipofamily protein [K02073]
CH48_179: binding--dependent transport system inner membrane component family protein [K02072]
metI (CH48_704): D-methionine transport system permease protein metI [K02072]
CH48_1644: binding--dependent transport system inner membrane component family protein [K02072]
CH48_180: ABC transporter family protein [K02071]
metN (CH48_703): D-methionine ABC transporter, ATP-binding protein [K02071]
CH48_1643: ABC transporter family protein [K02071]
CH48_2999: periplasmic binding domain protein [K11959]
CH48_2528: urea ABC transporter, substrate-binding protein [K11959]
urtB (CH48_3000): urea ABC transporter, permease protein UrtB [K11960]
CH48_2527: branched-chain amino acid transport system / permease component family protein [K11960]
urtC (CH48_3001): urea ABC transporter, permease protein UrtC [K11961]
CH48_2526: branched-chain amino acid transport system / permease component family protein [K11961]
urtD (CH48_3002): urea ABC transporter, ATP-binding protein UrtD [K11962]
CH48_2525: ABC transporter family protein [K11962]
urtE (CH48_3003): urea ABC transporter, ATP-binding protein UrtE [K11963]
CH48_2969: ABC transporter family protein [K11963]
CH48_2524: ABC transporter family protein [K11963]
CH48_3719: bacterial extracellular solute-binding s, 5 Middle family protein [K15580]
oppA3 (CH48_3928): periplasmic oligopeptide-binding protein [K15580]
oppA3 (CH48_3929): periplasmic oligopeptide-binding protein [K15580]
oppB (CH48_3927): oligopeptide transport system permease protein oppB [K15581]
oppC (CH48_3926): oligopeptide transport system permease protein oppC [K15582]
CH48_3925: hypothetical protein [K15583]
CH48_3924: hypothetical protein [K10823]
CH48_1537: bacterial extracellular solute-binding s, 5 Middle family protein [K12368]
CH48_1536: binding--dependent transport system inner membrane component family protein [K12369]
CH48_1535: binding--dependent transport system inner membrane component family protein [K12370]
CH48_1534: hypothetical protein [K12371]
CH48_1533: hypothetical protein [K12372]
CH48_3703: bacterial extracellular solute-binding s, 5 Middle family protein [K19226]
sapB (CH48_3702): peptide transport system permease protein sapB [K19227]
sapC (CH48_3701): peptide transport system permease protein sapC [K19228]
CH48_3700: hypothetical protein [K19229]
sapF (CH48_3699): peptide transport system ATP-binding protein SapF [K19230]
CH48_218: bacterial extracellular solute-binding s, 5 Middle family protein [K13893]
yejB (CH48_219): inner membrane ABC transporter permease protein yejB [K13894]
yejE (CH48_220): inner membrane ABC transporter permease protein yejE [K13895]
nikE (CH48_221): nickel import ATP-binding protein NikE [K13896]
fepB (CH48_2305): ferrienterobactin-binding periplasmic protein [K23185]
CH48_2304: fecCD transport family protein [K23186]
CH48_2303: fecCD transport family protein [K23187]
CH48_2302: ABC transporter family protein [K23188; EC 7.2.2.17, 7.2.2.-]
CH48_876: periplasmic binding family protein [K23227]
CH48_874: fecCD transport family protein [K23228]
fhuC (CH48_877): iron(3+)-hydroxamate import ATP-binding protein FhuC [K10829; EC 7.2.2.16]
CH48_868: periplasmic binding family protein [K06858]
CH48_3626: fecCD transport family protein [K06073]
CH48_3628: ABC transporter family protein [K06074; EC 7.6.2.8]
CH48_3531: periplasmic solute binding family protein [K09815]
CH48_3529: ABC 3 transport family protein [K09816]
CH48_3530: ABC transporter family protein [K09817; EC 7.2.2.20]
CH48_3608: periplasmic solute binding family protein [K11604]
CH48_3606: ABC 3 transport family protein [K11605]
CH48_3605: ABC 3 transport family protein [K11606]
CH48_3607: ABC transporter family protein [K11607]
cbiN (CH48_3170): cobalt transport family protein [K02009]
cbiM (CH48_3169): cobalamin biosynthesis protein CbiM [K02007]
cbiQ (CH48_3171): cobalt ABC transporter, permease protein CbiQ [K02008]
CH48_3172: cobalt ABC transporter, ATP-binding family protein [K02006]
lsrB (CH48_1073): autoinducer 2-binding protein lsrB [K10555]
CH48_1071: branched-chain amino acid transport system / permease component family protein [K10556]
CH48_1072: branched-chain amino acid transport system / permease component family protein [K10557]
ccmA (CH48_1070): heme ABC exporter, ATP-binding protein CcmA [K10558]
CH48_3100: ABC-2 type transporter family protein [K09690]
CH48_3101: ABC transporter family protein [K09691; EC 7.5.2.14]
lolE (CH48_4119): liporeleasing system, transmembrane protein LolE [K09808]
lolC (CH48_4121): lipo-releasing system transmembrane protein lolC [K09808]
lolD (CH48_4120): liporeleasing system, ATP-binding protein [K09810; EC 7.6.2.-]
ccmD (CH48_389): heme exporter protein CcmD [K02196]
ccmC (CH48_390): heme exporter CcmC family protein [K02195]
ccmB (CH48_391): heme exporter protein CcmB [K02194]
ccmA (CH48_392): heme ABC exporter, ATP-binding protein CcmA [K02193; EC 7.6.2.5]
lptF (CH48_1097): LPS export ABC transporter permease LptF [K07091]
lptG (CH48_1096): LPS export ABC transporter permease LptG [K11720]
lptB (CH48_2156): LPS export ABC transporter ATP-binding protein [K06861; EC 7.5.2.5]
ftsX (CH48_1922): putative protein insertion permease FtsX [K09811]
ftsE (CH48_1921): cell division ATP-binding protein FtsE [K09812]
msbA (CH48_109): lipid A export permease/ATP-binding protein MsbA [K11085; EC 7.5.2.6]
CH48_2714: ABC transporter family protein [K18889]
mdlB (CH48_2715): multidrug resistance-like ATP-binding protein MdlB [K18890]
CH48_4137: ABC transporter family protein [K13409]
CH48_2795: ABC transporter family protein [K24821]
CH48_1807: type I secretion system ATPase family protein [K12536]
cydC (CH48_133): thiol reductant ABC exporter, CydC subunit [K16012]
cydD (CH48_132): thiol reductant ABC exporter, CydD subunit [K16013]
CH48_140: ABC transporter family protein [K05685; EC 7.6.2.-]
CH48_2502: ABC transporter family protein [K05685; EC 7.6.2.-]
CH48_422: ABC transporter family protein [K05685; EC 7.6.2.-]
CH48_1270: ABC transporter family protein [K02471]

This pathway is ABC transporters - Yersinia enterocolitica 2516-87.
KEGG pathway yet02010
Class: Environmental Information Processing > Membrane transport
